AGORA2 Bacillus cereus AH1134: NAD metabolism
Organism: Bacillus cereus AH1134
18 reactions and 32 genes.

- L-aspartate + H2O + O2 => Hydrogen peroxide + Ammonium + Oxaloacetate in the cytosol. L-aspartate oxidase (EC 1.4.3.16), encoded by WP_001138536.1 or BCAH1134_RS10410.
- L-aspartate + Fumarate => H+ + Iminoaspartate + Succinate in the cytosol. L-aspartate oxidase (EC 1.4.3.16), no gene assigned.
- Dihydroxyacetone phosphate + Iminoaspartate => 2 H2O + phosphate + quinolinate(2-) in the cytosol. quinolinate synthase (EC 4.1.99.-), encoded by 405533.4.2071.peg.
- 2 H+ + 5-Phospho-alpha-D-ribose 1-diphosphate + quinolinate(2-) => CO2 + Nicotinate D-ribonucleotide + Diphosphate in the cytosol. Nicotinate-Nucleotide Diphosphorylase (Carboxylating) (EC 2.4.2.19), encoded by 405533.4.2072.peg.
- ATP + H+ + Nicotinate D-ribonucleotide => Deamino-NAD+ + Diphosphate in the cytosol. Nicotinate-Nucleotide Adenylyltransferase (EC 2.7.7.1, 2.7.7.18), encoded by 405533.4.1976.peg.
- ATP + Deamino-NAD+ + Ammonium => AMP + H+ + NAD+ + Diphosphate in the cytosol. NAD synthase (nh3) (EC 6.3.1.5, 6.3.5.1), encoded by 405533.4.4841.peg.
- 5,6-Dimethylbenzimidazole + Nicotinate D-ribonucleotide => N1-(5-Phospho-alpha-D-ribosyl)-5,6-dimethylbenzimidazole + H+ + Nicotinate in the cytosol. Nicotinate-nucleotide dimethylbenzimidazole phosphoribosyltransferase (EC 2.4.2.21), no gene assigned.
- H+ + Nicotinate + 5-Phospho-alpha-D-ribose 1-diphosphate => Nicotinate D-ribonucleotide + Diphosphate in the cytosol. NAPRTase (EC 2.4.2.11), encoded by WP_000150184.1 or BCAH1134_RS01405 or WP_000658370.1 or BCAH1134_RS11685.
- H2O + Nicotinate D-ribonucleotide => Nicotinate D-ribonucleoside + phosphate in the cytosol. Nicotinate D-Ribonucleotide Phosphohydrolase (EC 3.1.3.-, 3.1.3.5), encoded by BCAH1134_RS19050 or WP_000278477.1 or BCAH1134_RS09030.
- H+ + Nicotinate + alpha-D-Ribose 1-phosphate <=> Nicotinate D-ribonucleoside + phosphate in the cytosol. nucleotide phosphatase (EC 2.4.2.1), encoded by (BCAH1134_RS18980 or BCAH1134_RS12950 or BCAH1134_RS05755) or (WP_001078446.1 or WP_000110707.1).
- H2O + NMN <=> Ammonium + Nicotinate D-ribonucleotide in the cytosol. Nicotinamide-D-Ribonucleotide Amidohydrolase (EC 3.5.1.42), encoded by WP_000768741.1 or WP_000346257.1 or BCAH1134_RS09480 or BCAH1134_RS08120 or WP_000844657.1 or BCAH1134_RS23005.
- L-aspartate + O2 => Hydrogen peroxide + H+ + Iminoaspartate in the cytosol. L-aspartate oxidase (EC 1.4.3.16), encoded by 405533.4.2073.peg.
- ATP + NAD+ => ADP + H+ + NADP+ in the cytosol. NAD Kinase (EC 2.7.1.23), encoded by WP_000673182.1 or BCAH1134_RS04485 or WP_000785186.1.
- dTTP + NAD+ => dTDP + H+ + NADP+ in the cytosol. NAD kinase (dTTP) (EC 2.7.1.23), encoded by BCAH1134_RS04485 or WP_000785186.1 or WP_000673182.1.
- ATP + H+ + NMN => NAD+ + Diphosphate in the cytosol. nicotinamide-nucleotide adenylyltransferase (EC 2.7.7.1, 2.7.7.18), encoded by BCAH1134_RS19910 or BCAH1134_RS09930.
- ADP + H+ + NMN => ATP + N-Ribosylnicotinamide in the cytosol. NMN phosphatase (EC 3.1.3.2), encoded by BCAH1134_RS27415.
- phosphate + N-Ribosylnicotinamide <=> H+ + Nicotinamide + alpha-D-Ribose 1-phosphate in the cytosol. Purine-Nucleoside Phosphorylase (EC 2.4.2.-, 2.4.2.1), encoded by (BCAH1134_RS12950 or BCAH1134_RS18980 or BCAH1134_RS05755) or BCAH1134_RS18980 or (WP_000110707.1 or WP_001078446.1).
- H2O + Nicotinamide => Nicotinate + Ammonium in the cytosol. nicotinamidase (EC 3.5.1.19), encoded by BCAH1134_RS21800.